One subsystem of P3_C9 (Mvgnu/glyclact), a genome-scale metabolic model of an organism or community that the file does not name: 88 reactions and 68 genes.
The model file names no subsystems; reactions are grouped by the subsystem or pathway that their identifiers have in BiGG, VMH, KEGG or MetaCyc, so a group may be only a fragment of its pathway.

- Adenosine + H2O + H+ → Inosine + Ammonium in the cytosol. Adenosine deaminase (EC 3.5.4.4), encoded by ANFKBPLA_01513 or ANFKBPLA_02045.
- H2O + Inosine → Hypoxanthine + D-Ribose in the cytosol. Inosine hydrolase (EC 3.2.2.1, 3.2.2.2, 3.2.2.8), encoded by ANFKBPLA_01246 or ANFKBPLA_01601 or ANFKBPLA_02680.
- H2O + Hypoxanthine + NAD+ → H+ + NADH + Xanthine in the cytosol. Hypoxanthine dehydrogenase (EC 1.17.1.4), encoded by ANFKBPLA_00343 or (ANFKBPLA_01832 and ANFKBPLA_01833).
- H2O + NAD+ + Xanthine → H+ + NADH + Urate in the cytosol. Xanthine dehydrogenase (EC 1.17.1.4), encoded by ANFKBPLA_00343 or (ANFKBPLA_01832 and ANFKBPLA_01833).
- 5-Phospho-alpha-D-ribose 1-diphosphate + Xanthine → Diphosphate + Xanthosine 5'-phosphate in the cytosol. Xanthine phosphoribosyltransferase (EC 2.4.2.22, 2.4.2.8), encoded by ANFKBPLA_02236.
- Hypoxanthine + 5-Phospho-alpha-D-ribose 1-diphosphate → IMP + Diphosphate in the cytosol. Hypoxanthine phosphoribosyltransferase (Hypoxanthine) (EC 2.4.2.8), encoded by ANFKBPLA_02236.
- AMP + ATP ⇌ 2 ADP in the cytosol. Adenylate kinase (EC 2.7.4.3), encoded by ANFKBPLA_00431.
- AMP + GTP ⇌ ADP + GDP in the cytosol. Adentylate kinase (GTP) (EC 2.7.4.10, 2.7.4.4), encoded by ANFKBPLA_00431.
- ATP → CAMP + Diphosphate in the cytosol. Adenylate cyclase (EC 4.6.1.1), encoded by ANFKBPLA_00856.
- CAMP + H2O → AMP + H+ in the cytosol. 3',5'-cyclic-nucleotide phosphodiesterase (EC 3.1.4.17, 3.1.4.53), encoded by ANFKBPLA_00056 or ANFKBPLA_02535.
- Adenosine + ATP → ADP + AMP + H+ in the cytosol. Adenosine kinase (EC 2.7.1.20, 2.7.1.74), encoded by ANFKBPLA_00431 or ANFKBPLA_01869.
- ADPribose + H2O → AMP + 2 H+ + Alpha-D-Ribose 5-phosphate in the cytosol. ADPribose diphosphatase (EC 3.6.1.13), encoded by ANFKBPLA_01591.
- ATP + H2O + H+ → ITP + Ammonium in the cytosol. ATP amine hydrolysis (spontaneous) (EC 3.5.4.17, 3.5.4.18), spontaneous (no gene).
- AMP + ITP ⇌ ADP + IDP in the cytosol. Adentylate kinase (ITP), encoded by ANFKBPLA_00431.
- H2O + ITP → H+ + IDP + Phosphate in the cytosol. Nucleoside-triphosphatase (ITP) (EC 3.6.1.5), encoded by ANFKBPLA_02353.
- H2O + ITP → H+ + IMP + Diphosphate in the cytosol. Nucleoside triphosphate pyrophosphorylase (itp) (EC 3.6.1.-, 3.6.1.8, 3.6.1.9), encoded by ANFKBPLA_01722.
- Cytosine + H2O + H+ → Ammonium + Uracil in the cytosol. Cytosine deaminase (EC 3.5.4.1), encoded by ANFKBPLA_01640.
- Deoxyuridine + Phosphate ⇌ 2-Deoxy-D-ribose 1-phosphate + Uracil in the cytosol. Deoxyuridine phosphorylase (EC 2.4.2.1, 2.4.2.2, 2.4.2.3, 2.4.2.4), no gene assigned.
- Deoxyguanosine + Phosphate ⇌ 2-Deoxy-D-ribose 1-phosphate + Guanine in the cytosol. Purine-nucleoside phosphorylase (Deoxyguanosine) (EC 2.4.2.1, 2.4.2.4), no gene assigned.
- Guanine + H2O + H+ → Ammonium + Xanthine in the cytosol. Guanine deaminase (EC 3.5.4.3), encoded by ANFKBPLA_02342 or ANFKBPLA_02343 or ANFKBPLA_02639.
- Guanine + 5-Phospho-alpha-D-ribose 1-diphosphate → GMP + Diphosphate in the cytosol. Guanine phosphoribosyltransferase (EC 2.4.2.22, 2.4.2.7, 2.4.2.8), encoded by ANFKBPLA_01598 or ANFKBPLA_02236.
- ATP + GMP ⇌ ADP + GDP in the cytosol. Guanylate kinase (GMP:ATP) (EC 2.7.4.8), encoded by ANFKBPLA_01205.
- H+ + NADH + O2 + Uracil → NAD+ + Ureidoacrylate peracid in the cytosol. Pyrimidine oxygenase, encoded by ANFKBPLA_02591 or (ANFKBPLA_02579 and ANFKBPLA_02591).
- H2O + Ureidoacrylate peracid → Carbamate + H+ + Peroxyaminoacrylate in the cytosol. Peroxyureidoacrylate hydrolase (EC 3.5.1.110), encoded by ANFKBPLA_01983.
- Carbamate + 2 H+ → CO2 + Ammonium in the cytosol. Carbamate deaminase (EC 3.5.1.110, 4.2.1.104), spontaneous (no gene).
- NADH + Peroxyaminoacrylate → 3-Aminoacrylate + H2O + NAD+ in the cytosol. Peroxyaminoacrylate reductase, encoded by ANFKBPLA_02770.
- 3-Aminoacrylate + H2O + H+ → Malonate semialdehyde + Ammonium in the cytosol. 3-aminoacrylate hydrolase (EC 3.5.1.-), no gene assigned.
- 5-Phospho-alpha-D-ribose 1-diphosphate + Uracil → Diphosphate + UMP in the cytosol. Uracil phosphoribosyltransferase (EC 2.4.2.9), encoded by ANFKBPLA_00462.
- ATP + UMP ⇌ ADP + UDP in the cytosol. UMP kinase (EC 2.7.4.14, 2.7.4.22, 2.7.4.4), encoded by ANFKBPLA_00728 or ANFKBPLA_00973.
- Cytidine + H2O + H+ → Ammonium + Uridine in the cytosol. Cytidine deaminase (EC 3.5.4.5), encoded by ANFKBPLA_01400.
- ATP + CMP ⇌ ADP + CDP in the cytosol. Cytidylate kinase (CMP) (EC 2.7.4.14, 2.7.4.25), encoded by ANFKBPLA_00973.
- ATP + CDP ⇌ ADP + CTP in the cytosol. Nucleoside-diphosphate kinase (ATP:CDP) (EC 2.7.4.6), encoded by ANFKBPLA_00431 or ANFKBPLA_01387.
- CTP + H2O → CDP + H+ + Phosphate in the cytosol. Nucleoside-triphosphatase (CTP) (EC 3.6.1.15, 3.6.1.5), encoded by ANFKBPLA_01721 or ANFKBPLA_02353.
- CDP + H+ + Phosphoenolpyruvate → CTP + Pyruvate in the cytosol. Pyruvate kinase(4) (EC 2.7.1.40), no gene assigned.
- CTP + H2O → CMP + H+ + Diphosphate in the cytosol. Nucleoside triphosphate pyrophosphorylase (ctp) (EC 3.6.1.65, 3.6.1.8, 3.6.1.9), encoded by ANFKBPLA_00710 or ANFKBPLA_01320 or ANFKBPLA_02036.
- CTP + Reduced thioredoxin → DCTP + H2O + Oxidized thioredoxin in the cytosol. Ribonucleoside triphosphate reductase  CTP (EC 1.17.4.2), no gene assigned.
- DCTP + H2O + H+ → DUTP + Ammonium in the cytosol. DCTP deaminase (EC 3.5.4.13), encoded by ANFKBPLA_01580.
- DUTP + H2O → DUMP + H+ + Diphosphate in the cytosol. DUTP diphosphatase (EC 3.6.1.-, 3.6.1.23, 3.6.1.9), encoded by ANFKBPLA_00122.
- ATP + DUMP ⇌ ADP + DUDP in the cytosol. Uridylate kinase (dUMP) (EC 2.7.4.13, 2.7.4.4, 2.7.4.9), encoded by ANFKBPLA_00097 or ANFKBPLA_00728.
- ATP + DUDP ⇌ ADP + DUTP in the cytosol. Nucleoside-diphosphate kinase (ATP:dUDP) (EC 2.7.4.6), encoded by ANFKBPLA_00431 or ANFKBPLA_01387.
- ATP + DCDP ⇌ ADP + DCTP in the cytosol. Nucleoside-diphosphate kinase (ATP:dCDP) (EC 2.7.4.6), encoded by ANFKBPLA_00431 or ANFKBPLA_01387.
- DCTP + H2O → DCMP + H+ + Diphosphate in the cytosol. Nucleoside triphosphate pyrophosphorylase (dctp) (EC 3.6.1.12, 3.6.1.65, 3.6.1.9), encoded by ANFKBPLA_00710 or ANFKBPLA_02036.
- ATP + DCMP ⇌ ADP + DCDP in the cytosol. Cytidylate kinase (dCMP) (EC 2.7.4.13, 2.7.4.14, 2.7.4.25), encoded by ANFKBPLA_00973.
- CDP + Reduced thioredoxin → DCDP + H2O + Oxidized thioredoxin in the cytosol. Ribonucleoside-diphosphate reductase (CDP) (EC 1.17.4.1), encoded by ANFKBPLA_00821 or ANFKBPLA_01862 or (ANFKBPLA_00821 and ANFKBPLA_00823) or (ANFKBPLA_00821 and ANFKBPLA_00823 and ANFKBPLA_01676) or (ANFKBPLA_00821 and ANFKBPLA_00823 and ANFKBPLA_01862).
- CDP + Glutaredoxin (reduced) → DCDP + Glutaredoxin (oxidized) + H2O in the cytosol. Ribonucleoside-diphosphate reductase (CDP) (glutaredoxin), encoded by ANFKBPLA_00072 or ANFKBPLA_00217 or ANFKBPLA_02019.
- Deoxyadenosine + H2O + H+ → Deoxyinosine + Ammonium in the cytosol. Deoxyadenosine deaminase (EC 3.5.4.4), encoded by ANFKBPLA_01513 or ANFKBPLA_02045.
- Deoxycytidine + H2O + H+ → Deoxyuridine + Ammonium in the cytosol. Deoxycytidine deaminase (EC 3.5.4.5), encoded by ANFKBPLA_01400.
- 2 GTP → Cyclic diguanosine monophosphate + 2 Diphosphate in the cytosol. Diguanylate cyclase, encoded by ANFKBPLA_00056 or ANFKBPLA_00176 or ANFKBPLA_00254 or ANFKBPLA_00326 or ANFKBPLA_00957 or ANFKBPLA_01015 or ANFKBPLA_01470 or ANFKBPLA_01659.
- GTP + H2O + H+ → Ammonium + XTP in the cytosol. GTP amine hydrolysis (spontaneous), spontaneous (no gene).
- H2O + XTP → H+ + Diphosphate + Xanthosine 5'-phosphate in the cytosol. Nucleoside triphosphate pyrophosphorylase (xtp) (EC 3.6.1.-, 3.6.1.66), encoded by ANFKBPLA_01722.
- GTP → 3',5'-Cyclic GMP + Diphosphate in the cytosol. Guanylate cyclase (EC 4.6.1.1, 4.6.1.2), encoded by ANFKBPLA_01015.
- 3',5'-Cyclic GMP + H2O → GMP + H+ in the cytosol. 3',5'-cyclic-nucleotide phosphodiesterase (EC 3.1.4.17, 3.1.4.35), encoded by ANFKBPLA_01015.
- 5-Phosphoguanylyl(3->5)guanosine + H2O → 2 GMP + H+ in the cytosol. Linear diguanylate phosphodiesterase, no gene assigned.
- GDP + H2O → GMP + H+ + Phosphate in the cytosol. Nucleoside diphosphatase  GDP (EC 3.6.1.42, 3.6.1.5, 3.6.1.6), encoded by ANFKBPLA_01554.
- ATP + GDP ⇌ ADP + GTP in the cytosol. Nucleoside-diphosphate kinase (ATP:GDP) (EC 2.7.4.6), encoded by ANFKBPLA_00431 or ANFKBPLA_01387.
- ATP + UDP ⇌ ADP + UTP in the cytosol. Nucleoside-diphosphate kinase (ATP:UDP) (EC 2.7.4.6), encoded by ANFKBPLA_00431 or ANFKBPLA_01387.
- H2O + UTP → H+ + Diphosphate + UMP in the cytosol. Nucleoside triphosphate pyrophosphorylase (utp) (EC 3.6.1.8, 3.6.1.9), encoded by ANFKBPLA_01195 or ANFKBPLA_02036.
- ATP + H+ + Nicotinate D-ribonucleotide ⇌ Deamino-NAD+ + Diphosphate in the cytosol. Nicotinate-nucleotide adenylyltransferase (EC 2.7.7.1, 2.7.7.18), no gene assigned.
- GTP + H2O → GDP + H+ + Phosphate in the cytosol. Nucleoside-triphosphatase (GTP) (EC 3.6.1.15, 3.6.1.5, 3.6.5.1, 3.6.5.2, 3.6.5.3, 3.6.5.4, 3.6.5.5, 3.6.5.6), encoded by ANFKBPLA_00007 or ANFKBPLA_00328 or ANFKBPLA_01094 or ANFKBPLA_01124 or ANFKBPLA_02353 or ANFKBPLA_02831 or (ANFKBPLA_00007 and ANFKBPLA_00408).
- GTP + H2O → GDP + H+ + Phosphate in the periplasm. Nucleoside-triphosphatase (GTP) (periplasm) (EC 3.6.1.15, 3.6.1.5, 3.6.5.1, 3.6.5.2, 3.6.5.3, 3.6.5.4, 3.6.5.5, 3.6.5.6), encoded by ANFKBPLA_01136.
- GTP + H2O → GMP + H+ + Diphosphate in the cytosol. Nucleoside triphosphate pyrophosphorylase (gtp) (EC 3.6.1.-, 3.6.1.8, 3.6.1.9), encoded by ANFKBPLA_00710 or ANFKBPLA_02036.
- ATP + H2O → AMP + H+ + Diphosphate in the cytosol. Nucleoside triphosphate pyrophosphorylase (atp) (EC 3.6.1.8, 3.6.1.9), encoded by ANFKBPLA_02036.
- GTP + H2O → Guanosine + Inorganic triphosphate in the cytosol. Nucleoside triphosphate tripolyhydrolase, encoded by ANFKBPLA_02975.
- Adenosine + Phosphate ⇌ Adenine + Alpha-D-Ribose 1-phosphate in the cytosol. Purine-nucleoside phosphorylase (Adenosine) (EC 2.4.2.1), encoded by ANFKBPLA_01307.
- Adenine + H2O + H+ → Hypoxanthine + Ammonium in the cytosol. Adenine deaminase (EC 3.5.4.2), encoded by ANFKBPLA_00682 or ANFKBPLA_01513 or ANFKBPLA_02612 or ANFKBPLA_02679.
- Adenine + 5-Phospho-alpha-D-ribose 1-diphosphate → AMP + Diphosphate in the cytosol. Adenine phosphoribosyltransferase (EC 2.4.2.7, 2.4.2.8), encoded by ANFKBPLA_01598.
- H+ + Phosphoenolpyruvate + UDP → Pyruvate + UTP in the cytosol. Pyruvate kinase(2) (EC 2.7.1.40), no gene assigned.
- ADP + Reduced thioredoxin → DADP + H2O + Oxidized thioredoxin in the cytosol. Ribonucleoside-diphosphate reductase (ADP) (EC 1.17.4.1), encoded by ANFKBPLA_00821 or ANFKBPLA_01862 or (ANFKBPLA_00821 and ANFKBPLA_00823) or (ANFKBPLA_00821 and ANFKBPLA_00823 and ANFKBPLA_01676) or (ANFKBPLA_00821 and ANFKBPLA_00823 and ANFKBPLA_01862).
- ATP + DAMP ⇌ ADP + DADP in the cytosol. Deoxyadenylate kinase (EC 2.7.4.11, 2.7.4.13, 2.7.4.3), encoded by ANFKBPLA_00431.
- ATP + DADP ⇌ ADP + DATP in the cytosol. Nucleoside-diphosphate kinase (ATP:dADP) (EC 2.7.4.6), encoded by ANFKBPLA_00431 or ANFKBPLA_01387.
- DATP + H2O + H+ → DITP(4-) + Ammonium in the cytosol. DATP amine hydrolysis (spontaneous), spontaneous (no gene).
- DITP(4-) + H2O → DIDP; 2'-deoxyinosine-5'-diphosphate(3-) + H+ + Phosphate in the cytosol. Nucleoside-triphosphatase (dITP), no gene assigned.
- DITP(4-) + H2O → DIMP C10H12N4O7P + H+ + Diphosphate in the cytosol. Nucleoside triphosphate pyrophosphorylase (ditp) (EC 3.6.1.-, 3.6.1.66), encoded by ANFKBPLA_01722.
- DIMP C10H12N4O7P + H2O → Deoxyinosine + Phosphate in the cytosol. 5'-nucleotidase (dIMP), no gene assigned.
- DATP + H2O → DAMP + H+ + Diphosphate in the cytosol. Nucleoside triphosphate pyrophosphorylase (datp) (EC 3.6.1.19, 3.6.1.9), encoded by ANFKBPLA_01554 or ANFKBPLA_02036.
- ADP + Glutaredoxin (reduced) → DADP + Glutaredoxin (oxidized) + H2O in the cytosol. Ribonucleoside-diphosphate reductase (ADP) (glutaredoxin), encoded by ANFKBPLA_00072 or ANFKBPLA_00217 or ANFKBPLA_02019.
- GDP + Reduced thioredoxin → DGDP + H2O + Oxidized thioredoxin in the cytosol. Ribonucleoside-diphosphate reductase (GDP) (EC 1.17.4.1), encoded by ANFKBPLA_00821 or ANFKBPLA_01862 or (ANFKBPLA_00821 and ANFKBPLA_00823) or (ANFKBPLA_00821 and ANFKBPLA_00823 and ANFKBPLA_01676) or (ANFKBPLA_00821 and ANFKBPLA_00823 and ANFKBPLA_01862).
- ATP + DGMP ⇌ ADP + DGDP in the cytosol. Deoxyguanylate kinase (dGMP:ATP) (EC 2.7.4.12, 2.7.4.13, 2.7.4.8), encoded by ANFKBPLA_01205.
- ATP + DGDP ⇌ ADP + DGTP in the cytosol. Nucleoside-diphosphate kinase (ATP:dGDP) (EC 2.7.4.6), encoded by ANFKBPLA_00431 or ANFKBPLA_01387.
- DGTP + H2O → DGMP + H+ + Diphosphate in the cytosol. Nucleoside triphosphate pyrophosphorylase (dgtp) (EC 3.6.1.-, 3.6.1.19, 3.6.1.9), encoded by ANFKBPLA_00710 or ANFKBPLA_02036.
- DGTP + H2O → Deoxyguanosine + Inorganic triphosphate in the cytosol. Nucleoside triphosphate tripolyhydrolase (EC 3.1.5.1), encoded by ANFKBPLA_01285 or ANFKBPLA_02975.
- GDP + Glutaredoxin (reduced) → DGDP + Glutaredoxin (oxidized) + H2O in the cytosol. Ribonucleoside-diphosphate reductase (GDP) (glutaredoxin), encoded by ANFKBPLA_00072 or ANFKBPLA_00217 or ANFKBPLA_02019.
- Reduced thioredoxin + UDP → DUDP + H2O + Oxidized thioredoxin in the cytosol. Ribonucleoside-diphosphate reductase (UDP) (EC 1.17.4.1), encoded by ANFKBPLA_00821 or ANFKBPLA_01862 or (ANFKBPLA_00821 and ANFKBPLA_00823) or (ANFKBPLA_00821 and ANFKBPLA_00823 and ANFKBPLA_01676) or (ANFKBPLA_00821 and ANFKBPLA_00823 and ANFKBPLA_01862).
- Glutaredoxin (reduced) + UDP → DUDP + Glutaredoxin (oxidized) + H2O in the cytosol. Ribonucleoside-diphosphate reductase (UDP) (glutaredoxin), encoded by ANFKBPLA_00072 or ANFKBPLA_00217 or ANFKBPLA_02019.
- H2O + Xanthosine → D-Ribose + Xanthine in the cytosol. Xanthosine hydrolase (EC 3.2.2.1), encoded by ANFKBPLA_01246 or ANFKBPLA_01601.
- ATP + DTMP ⇌ ADP + DTDP in the cytosol. DTMP kinase (EC 2.7.4.12, 2.7.4.13, 2.7.4.9), encoded by ANFKBPLA_00097.
- ATP + DTDP ⇌ ADP + DTTP in the cytosol. Nucleoside-diphosphate kinase (ATP:dTDP) (EC 2.7.4.6), encoded by ANFKBPLA_00431 or ANFKBPLA_01387.
- DTTP + H2O → DTMP + H+ + Diphosphate in the cytosol. Nucleoside triphosphate pyrophosphorylase (dttp) (EC 3.6.1.19, 3.6.1.9), encoded by ANFKBPLA_01195 or ANFKBPLA_02036.

Subsystem: Nucleotide Salvage Pathway